Organism: Rattus norvegicus
Category: Metabolic

Summary:
A triglyceride (TG, triacylglycerol, TAG, or triacylglyceride) is an ester derived from glycerol and three fatty acids. Triglycerides are the main constituents of body fat in humans and other animals, as well as vegetable fat. They are also present in the blood to enable the bidirectional transference of adipose fat and blood glucose from the liver, and are a major component of human skin oils (Wikipedia). De novo biosynthesis of triglycerides is also known as the phosphatidic acid pathway, and it is mainly associated with the liver and adipose tissue. All membrane-localized enzymes are coloured dark green in the image. First, dihydroxyacetone phosphate (or glycerone phosphate) from glycolysis is used by the cytosolic enzyme glycerol-3-phosphate dehydrogenase [NAD(+)] to synthesize sn-glycerol 3-phosphate. Second, the mitochondrial outer membrane enzyme glycerol-3-phosphate acyltransferase esterifies an acyl-group to the sn-1 position of sn-glycerol 3-phosphate to form 1-acyl-sn-glycerol 3-phosphate (lysophosphatidic acid or LPA). The next three steps are localized to the endoplasmic reticulum membrane. The enzyme 1-acyl-sn-glycerol-3-phosphate acyltransferase converts LPA into phosphatidic acid (1,2-diacyl-sn-glycerol 3-phosphate) by esterifying an acyl-group to the sn-2 position of the glycerol backbone. Next, magnesium-dependent phosphatidate phosphatase catalyzes the conversion of phosphatidic acid into diacylglycerol. Last, the enzyme diacylglycerol O-acyltransferase synthesizes triacylglycerol from diacylglycerol and a fatty acyl-CoA.

Reactions and transport:
1. NADH + Dihydroxyacetone phosphate + Hydrogen Ion => NAD + Glycerol 3-phosphate; enzyme: Glycerol-3-phosphate dehydrogenase [NAD(+)], cytoplasmic (Gpd1l)
2. Pentadecanoyl-CoA + Glycerol 3-phosphate => Coenzyme A + LPA(15:0/0:0); enzyme: Glycerol-3-phosphate acyltransferase 2, mitochondrial (Gpat2)
3. Transport: LPA(15:0/0:0) [Mitochondrial Outer Membrane] => LPA(15:0/0:0) [Endoplasmic Reticulum Membrane]
4. LPA(15:0/0:0) + gamma-Linolenoyl-CoA => Coenzyme A + PA(15:0/18:3(6Z,9Z,12Z)); enzyme: 1-acylglycerol-3-phosphate O-acyltransferase 1
5. PA(15:0/18:3(6Z,9Z,12Z)) + Water => DG(15:0/18:3(6Z,9Z,12Z)/0:0) + Phosphate; enzyme: Lipin 2
6. DG(15:0/18:3(6Z,9Z,12Z)/0:0) + Erucoyl-CoA => Coenzyme A + TG(15:0/18:3(6Z,9Z,12Z)/22:1(13Z)); enzyme: Diacylglycerol O-acyltransferase (Dgat1)

Linked pathways:
Glycolysis via Dihydroxyacetone phosphate

Proteins:
Glycerol-3-phosphate dehydrogenase [NAD(+)] (Gpd1l, D3ZAP9); Glycerol-3-phosphate acyltransferase 2, mitochondrial (Gpat2, D3ZI76); 1-acylglycerol-3-phosphate O-acyltransferase 1; Lipin 2; Diacylglycerol O-acyltransferase 1 (Dgat1, Q9ERM3)

Metabolites:
Coenzyme A; DG(15:0/18:3(6Z,9Z,12Z)/0:0); Dihydroxyacetone phosphate; Erucoyl-CoA; Glycerol 3-phosphate; Hydrogen Ion; LPA(15:0/0:0); NAD; NADH; PA(15:0/18:3(6Z,9Z,12Z)); Pentadecanoyl-CoA; Phosphate; TG(15:0/18:3(6Z,9Z,12Z)/22:1(13Z)); Water; gamma-Linolenoyl-CoA

Pathway: De Novo Triacylglycerol Biosynthesis TG(15:0/18:3(6Z,9Z,12Z)/22:1(13Z)) (SMP0088936, PW089955)